One subsystem of carve_Btheta (inestm28/BioinformaticsDissertation2022), a genome-scale metabolic model of an organism or community that the file does not name: 14 reactions and 14 genes.
The model file names no subsystems; reactions are grouped by the subsystem or pathway that their identifiers have in BiGG, VMH, KEGG or MetaCyc, so a group may be only a fragment of its pathway.

1. Aspartate kinase, EC 2.7.2.4
   L-Aspartate + ATP <-> 4-Phospho-L-aspartate + ADP  (cytosol)
   Genes: WP_008764912.1 or WP_011108282.1
   Rhea 23776, 23777; KEGG R00480; MetaNetX MNXR96085

2. Aspartate-semialdehyde dehydrogenase, EC 1.2.1.11
   L-Aspartate 4-semialdehyde + NADP+ + Phosphate <-> 4-Phospho-L-aspartate + H+ + NADPH  (cytosol)
   Genes: WP_008762581.1
   Rhea 24284, 24285; KEGG R02291; MetaNetX MNXR96039

3. L-allo-threonine dehydrogenase, EC 1.1.1.381
   L-Allo-threonine + NADP+ <-> L-2-Amino-3-oxobutanoate + H+ + NADPH  (cytosol)
   Genes: WP_011107255.1
   Rhea 30055, 30056; KEGG R10851; MetaNetX MNXR96121

4. Homoserine dehydrogenase (NADPH), EC 1.1.1.3
   L-Homoserine + NADP+ <-> L-Aspartate 4-semialdehyde + H+ + NADPH  (cytosol)
   Genes: WP_011108282.1
   Rhea 15761, 15762; KEGG R01775; MetaNetX MNXR100734

5. Dihydrodipicolinate synthase
   L-Aspartate 4-semialdehyde + Pyruvate -> 2,3-Dihydrodipicolinate + 2 H2O + H+  (cytosol)
   Genes: WP_008761561.1 or WP_008761948.1
   Rhea 14845, 14846; MetaNetX MNXR125801

6. Dihydrodipicolinate reductase (NADPH), EC 1.3.1.26
   2,3-Dihydrodipicolinate + H+ + NADPH -> NADP+ + 2,3,4,5-Tetrahydrodipicolinate  (cytosol)
   Genes: WP_008762922.1
   MetaNetX MNXR134418

7. Tetrahydrodipicolinate succinylase, EC 2.3.1.117
   H2O + Succinyl-CoA + 2,3,4,5-Tetrahydrodipicolinate -> CoA + N-Succinyl-2-L-amino-6-oxoheptanedioate  (cytosol)
   Genes: WP_008765266.1
   Rhea 17325, 17326; KEGG R04365; MetaNetX MNXR104806

8. Succinyldiaminopimelate transaminase, EC 2.6.1.17
   2-Oxoglutarate + N-Succinyl-LL-2,6-diaminoheptanedioate <-> L-Glutamate + N-Succinyl-2-L-amino-6-oxoheptanedioate  (cytosol)
   Genes: WP_008760855.1
   Rhea 11960, 11961; KEGG R04475; MetaNetX MNXR104301

9. Succinyl-diaminopimelate desuccinylase, EC 3.5.1.18
   H2O + N-Succinyl-LL-2,6-diaminoheptanedioate -> LL-2,6-Diaminoheptanedioate + Succinate  (cytosol)
   Rhea 22608, 22609; KEGG R02734; MetaNetX MNXR104300

10. Diaminopimelate epimerase, EC 5.1.1.7
   LL-2,6-Diaminoheptanedioate <-> Meso-2,6-Diaminoheptanedioate  (cytosol)
   Genes: WP_008765061.1
   Rhea 15393, 15394; KEGG R02735; MetaNetX MNXR97143

11. Diaminopimelate decarboxylase, EC 4.1.1.20
   Meso-2,6-Diaminoheptanedioate + H+ -> CO2 + L-Lysine  (cytosol)
   Genes: WP_008762402.1
   Rhea 15101, 15102; KEGG R00451; MetaNetX MNXR97141

12. L-allo-Threonine Aldolase
   L-Allo-threonine -> Acetaldehyde + Glycine  (cytosol)
   Genes: WP_011107424.1 or WP_011108001.1

13. Threonine synthase, EC 4.2.3.1
   H2O + O-Phospho-L-homoserine -> Phosphate + L-Threonine  (cytosol)
   Genes: WP_011108281.1
   Rhea 10840, 10841; KEGG R01466; MetaNetX MNXR104846

14. Threonine aldolase, EC 4.1.2.48, 4.1.2.5
   L-Threonine -> Acetaldehyde + Glycine  (cytosol)
   Genes: WP_011107424.1 or WP_011108001.1
   Rhea 19625, 19626; KEGG R00751; MetaNetX MNXR104833

Genes: WP_008762581.1, WP_008764912.1, WP_011108282.1, WP_011107255.1, WP_008762402.1, WP_008765061.1, WP_008762922.1, WP_008761561.1, WP_008761948.1, WP_008760855.1, WP_008765266.1, WP_011107424.1, WP_011108001.1, WP_011108281.1

Subsystem: Threonine and Lysine Metabolism